One subsystem of Lactobacillus sucicola DSM 21376 = JCM 15457 (Tjmoutinho/Lactobacillus), a genome-scale metabolic model of Liquorilactobacillus sucicola DSM 21376 = JCM 15457: 40 reactions and 36 genes.
The model file names no subsystems; reactions are grouped by the subsystem or pathway that their identifiers have in BiGG, VMH, KEGG or MetaCyc, so a group may be only a fragment of its pathway.

- ATP + CMP + H+ <-> ADP + CDP in the cytosol. ATP:CMP phosphotransferase (EC 2.7.4.14, 2.7.4.25), encoded by 1423806_._3_._peg_._2034.
- CDP + trdrd -> H2O + dCDP + trdox in the cytosol. 2'-Deoxycytidine diphosphate:oxidized-thioredoxin 2'-oxidoreductase (EC 1.17.4.1), encoded by (1423806_._3_._peg_._1137 or 1423806_._3_._peg_._2306) and 1423806_._3_._peg_._1138 and 1423806_._3_._peg_._2305.
- ATP + H+ + dCMP <-> ADP + dCDP in the cytosol. ATP:dCMP phosphotransferase (EC 2.7.4.14, 2.7.4.25), encoded by 1423806_._3_._peg_._2034.
- NADPH + H+ + trdox <-> NADP + trdrd in the cytosol. NADPH:oxidized-thioredoxin oxidoreductase (EC 1.6.4.5, 1.8.1.9), encoded by 1423806_._3_._peg_._1093 or 1423806_._3_._peg_._1185.
- CTP + trdrd -> H2O + dCTP + trdox in the cytosol. 2'-Deoxyuridine 5'-triphosphate:oxydized-thioredoxin 2'-oxidoreductase (EC 1.17.4.2), encoded by 1423806_._3_._peg_._1213.
- H2O + H+ + dCTP -> NH3 + dUTP in the cytosol. dCTP aminohydrolase (EC 3.5.4.13), encoded by 1423806_._3_._peg_._803.
- H2O + dUTP -> PPi + 2 H+ + dUMP in the cytosol. dUTP nucleotidohydrolase (EC 3.6.1.19, 3.6.1.23), encoded by 1423806_._3_._peg_._1120 or 1423806_._3_._peg_._136.
- ATP + Deoxyuridine <-> ADP + H+ + dUMP in the cytosol. ATP:deoxyuridine 5'-phosphotransferase (EC 2.7.1.21), encoded by 1423806_._3_._peg_._1335.
- ATP + H+ + dUMP <-> ADP + dUDP in the cytosol. ATP:dUMP phosphotransferase (EC 2.7.4.4, 2.7.4.9), encoded by 1423806_._3_._peg_._1789.
- 5-10-Methylenetetrahydrofolate + dUMP -> dTMP + Dihydrofolate in the cytosol. 5,10-Methylenetetrahydrofolate:dUMP C-methyltransferase (EC 2.1.1.45), encoded by 1423806_._3_._peg_._2044.
- ATP + Thymidine <-> ADP + H+ + dTMP in the cytosol. ATP:thymidine 5'-phosphotransferase (EC 2.7.1.21), encoded by 1423806_._3_._peg_._1335.
- ATP + H+ + dTMP <-> ADP + dTDP in the cytosol. ATP:dTMP phosphotransferase (EC 2.7.4.12, 2.7.4.13, 2.7.4.9), encoded by 1423806_._3_._peg_._1146.
- UTP + trdrd -> H2O + dUTP + trdox in the cytosol. 2'-Deoxyuridine 5'-triphosphate:oxydized-thioredoxin 2'-oxidoreductase (EC 1.17.4.2), encoded by 1423806_._3_._peg_._1213.
- UDP + trdrd -> H2O + dUDP + trdox in the cytosol. 2'-Deoxyuridine 5'-diphosphate:oxidized-thioredoxin 2'-oxidoreductase (EC 1.17.4.1), encoded by (1423806_._3_._peg_._1137 or 1423806_._3_._peg_._2306) and 1423806_._3_._peg_._1138 and 1423806_._3_._peg_._2305.
- H2O + H+ + Cytosine -> NH3 + Uracil in the cytosol. Cytosine aminohydrolase (EC 3.5.4.1), encoded by 1423806_._3_._peg_._2269.
- NAD + Hydrouracil <-> NADH + H+ + Uracil in the cytosol. 5,6-Dihydrouracil:NAD+ oxidoreductase (EC 1.3.1.1), encoded by 1423806_._3_._peg_._525.
- Uracil + ribose-5-phosphate -> H2O + Pseudouridine 5'-phosphate in the cytosol. uracil hydro-lyase (adding D-ribose 5-phosphate;pseudouridine-5'-phosphate-forming) (EC 3.2.-.-, 4.2.1.70), encoded by 1423806_._3_._peg_._1433 and 1423806_._3_._peg_._1673 and 1423806_._3_._peg_._2029.
- Uracil + PRPP -> PPi + H+ + UMP in the cytosol. UMP:diphosphate phospho-alpha-D-ribosyltransferase (EC 2.4.2.9), encoded by 1423806_._3_._peg_._1339 and 1423806_._3_._peg_._1434.
- GTP + Uridine <-> GDP + H+ + UMP in the cytosol. GTP:uridine 5'-phosphotransferase (EC 2.7.1.48), encoded by 1423806_._3_._peg_._1899.
- ATP + H+ + UMP <-> ADP + UDP in the cytosol. ATP:UMP phosphotransferase (EC 2.7.4.14, 2.7.4.22, 2.7.4.4), encoded by 1423806_._3_._peg_._1594 or 1423806_._3_._peg_._1789.
- ATP + Uridine <-> ADP + H+ + UMP in the cytosol. ATP:uridine 5'-phosphotransferase (EC 2.7.1.48), encoded by 1423806_._3_._peg_._1899.
- ITP + Uridine <-> H+ + IDP + UMP in the cytosol. ITP:uridine 5'-phosphotransferase (EC 2.7.1.48), encoded by 1423806_._3_._peg_._1899.
- ITP + Cytidine <-> CMP + H+ + IDP in the cytosol. ITP:cytidine 5'-phosphotransferase (EC 2.7.1.48), encoded by 1423806_._3_._peg_._2034.
- H2O + H+ + dCMP -> NH3 + dUMP in the cytosol. dCMP aminohydrolase (EC 3.5.4.12), encoded by 1423806_._3_._peg_._1873.
- H2O + S-Dihydroorotate <-> H+ + N-Carbamoyl-L-aspartate in the cytosol. (S)-Dihydroorotate amidohydrolase (EC 3.5.2.3), encoded by 1423806_._3_._peg_._1437.
- GTP + Cytidine <-> GDP + CMP + H+ in the cytosol. GTP:cytidine 5'-phosphotransferase (EC 2.7.1.-, 2.7.1.48), encoded by 1423806_._3_._peg_._1899.
- H2O + H+ + 5-Methylcytosine -> NH3 + Thymine in the cytosol. 5-Methylcytosine aminohydrolase (EC 3.5.4.1), encoded by 1423806_._3_._peg_._2269.
- NAD + Dihydrothymine <-> NADH + H+ + Thymine in the cytosol. 5,6-Dihydrothymine:NAD+ oxidoreductase (EC 1.3.1.1), encoded by 1423806_._3_._peg_._525.
- H2O + 2 ATP + L-Glutamine + H2CO3 -> 2 ADP + Phosphate + L-Glutamate + 2 H+ + Carbamoylphosphate in the cytosol. hydrogen-carbonate:L-glutamine amido-ligase (ADP-forming, carbamate-phosphorylating) (EC 6.3.5.5), encoded by 1423806_._3_._peg_._1438 and 1423806_._3_._peg_._1439.
- L-Aspartate + Carbamoylphosphate -> Phosphate + H+ + N-Carbamoyl-L-aspartate in the cytosol. Carbamoyl-phosphate:L-aspartate carbamoyltransferase (EC 2.1.3.2), encoded by 1423806_._3_._peg_._1436.
- ATP + Cytidine <-> ADP + CMP + H+ in the cytosol. ATP:cytidine 5'-phosphotransferase (EC 2.7.1.-, 2.7.1.213, 2.7.1.48), encoded by 1423806_._3_._peg_._1899.
- H2O + H+ + Deoxycytidine -> NH3 + Deoxyuridine in the cytosol. Deoxycytidine aminohydrolase (EC 3.5.4.14, 3.5.4.5), encoded by 1423806_._3_._peg_._1940.
- O2 + S-Dihydroorotate -> H2O2 + Orotate in the cytosol. (S)-dihydroorotate:fumarate oxidoreductase (EC 1.3.3.1, 1.3.98.1), encoded by 1423806_._3_._peg_._1014.
- PRPP + Orotate -> PPi + H+ + Orotidylic acid in the cytosol. Orotidine-5'-phosphate:diphosphate phospho-alpha-D-ribosyl-transferase (EC 2.4.2.10), encoded by 1423806_._3_._peg_._1443 or 1423806_._3_._peg_._1705.
- H+ + Orotidylic acid -> CO2 + UMP in the cytosol. orotidine-5'-phosphate carboxy-lyase (UMP-forming) (EC 4.1.1.23), encoded by 1423806_._3_._peg_._1442.
- H2O + H+ + Cytidine -> NH3 + Uridine in the cytosol. Cytidine aminohydrolase (EC 3.5.4.5), encoded by 1423806_._3_._peg_._1940.
- H2O + ATP + L-Glutamine + UTP -> ADP + Phosphate + L-Glutamate + CTP + 2 H+ in the cytosol. UTP:L-glutamine amido-ligase (ADP-forming) (EC 6.3.4.2), encoded by 1423806_._3_._peg_._64 or 1423806_._3_._peg_._28.
- ATP + NH3 + UTP <-> ADP + Phosphate + CTP + 2 H+ in the cytosol. UTP:ammonia ligase(ADP-forming) (EC 6.3.4.2), encoded by 1423806_._3_._peg_._64 or 1423806_._3_._peg_._28.
- H2O + CTP + H+ -> NH3 + UTP in the cytosol. CTP aminohydrolase (EC 3.5.4.13), encoded by 1423806_._3_._peg_._803.
- UTP + Cytidine <-> UDP + CMP + H+ in the cytosol. UTP:cytidine 5'-phosphotransferase (EC 2.7.1.48), encoded by 1423806_._3_._peg_._1899.

Subsystem: Pyrimidine metabolism